De Novo Triacylglycerol Biosynthesis TG(14:0/20:1(11Z)/20:4(5Z,8Z,11Z,14Z)) (SMP0072955, PW073971)

Organism: Bos taurus
Category: Metabolic

Steps
1. NADH + Dihydroxyacetone phosphate + Hydrogen Ion => NAD + Glycerol 3-phosphate; catalyst: Glycerol-3-phosphate dehydrogenase [NAD(+)], cytoplasmic (GPD1)
2. Tetradecanoyl-CoA + Glycerol 3-phosphate => Coenzyme A + LPA(14:0/0:0); catalyst: Dihydroxyacetone phosphate acyltransferase (GNPAT)
3. Transport: LPA(14:0/0:0) [Mitochondrial Outer Membrane] => LPA(14:0/0:0) [Endoplasmic Reticulum Membrane]
4. Gondoyl-CoA + LPA(14:0/0:0) => Coenzyme A + PA(14:0/20:1(11Z)); catalyst: 1-acyl-sn-glycerol-3-phosphate acyltransferase alpha (AGPAT1)
5. Water + PA(14:0/20:1(11Z)) => DG(14:0/20:1(11Z)/0:0) + Phosphate; catalyst: Lipin 1 (LPIN1)
6. Arachidonyl-CoA + DG(14:0/20:1(11Z)/0:0) => Coenzyme A + TG(14:0/20:1(11Z)/20:4(5Z,8Z,11Z,14Z)); catalyst: Diacylglycerol O-acyltransferase 1 (DGAT1)

Linked pathways
Glycolysis via Dihydroxyacetone phosphate

Proteins
Glycerol-3-phosphate dehydrogenase [NAD(+)], cytoplasmic (GPD1, Q5EA88); Dihydroxyacetone phosphate acyltransferase (GNPAT, A4IF87); Lipin 1 (LPIN1, E1BPE8); Diacylglycerol O-acyltransferase 1 (DGAT1, Q8MK44); 1-acyl-sn-glycerol-3-phosphate acyltransferase alpha (AGPAT1, Q95JH2)

Metabolites
Arachidonyl-CoA; Coenzyme A; DG(14:0/20:1(11Z)/0:0); Dihydroxyacetone phosphate; Glycerol 3-phosphate; Gondoyl-CoA; Hydrogen Ion; LPA(14:0/0:0); NAD; NADH; PA(14:0/20:1(11Z)); Phosphate; TG(14:0/20:1(11Z)/20:4(5Z,8Z,11Z,14Z)); Tetradecanoyl-CoA; Water

Summary
A triglyceride (TG, triacylglycerol, TAG, or triacylglyceride) is an ester derived from glycerol and three fatty acids. Triglycerides are the main constituents of body fat in humans and other animals, as well as vegetable fat. They are also present in the blood to enable the bidirectional transference of adipose fat and blood glucose from the liver, and are a major component of human skin oils (Wikipedia). De novo biosynthesis of triglycerides is also known as the phosphatidic acid pathway, and it is mainly associated with the liver and adipose tissue. All membrane-localized enzymes are coloured dark green in the image. First, dihydroxyacetone phosphate (or glycerone phosphate) from glycolysis is used by the cytosolic enzyme glycerol-3-phosphate dehydrogenase [NAD(+)] to synthesize sn-glycerol 3-phosphate. Second, the mitochondrial outer membrane enzyme glycerol-3-phosphate acyltransferase esterifies an acyl-group to the sn-1 position of sn-glycerol 3-phosphate to form 1-acyl-sn-glycerol 3-phosphate (lysophosphatidic acid or LPA). The next three steps are localized to the endoplasmic reticulum membrane. The enzyme 1-acyl-sn-glycerol-3-phosphate acyltransferase converts LPA into phosphatidic acid (1,2-diacyl-sn-glycerol 3-phosphate) by esterifying an acyl-group to the sn-2 position of the glycerol backbone. Next, magnesium-dependent phosphatidate phosphatase catalyzes the conversion of phosphatidic acid into diacylglycerol. Last, the enzyme diacylglycerol O-acyltransferase synthesizes triacylglycerol from diacylglycerol and a fatty acyl-CoA.